# Metabolic pathways - Rahnella sikkimica (part 3 of 9)
KEGG pathway rox01100
Organism: Rahnella sikkimica (Prokaryotes > Bacteria > Enterobacteria > Rahnella)
The steps and any description are KEGG's general ones. This genome's genes are matched to them by orthology.

## Pyridoxal phosphate biosynthesis, erythrose-4P => pyridoxal-P (module M00124, complete in this genome)
(6) 3-Amino-2-oxopropyl phosphate <=> Pyridoxine phosphate. 3-Amino-2-oxopropyl phosphate + 1-Deoxy-D-xylulose 5-phosphate <=> Pyridoxine phosphate + Orthophosphate + 2 H2O (R05838, EC 2.6.99.2). Catalysed by pyridoxine 5-phosphate synthase: BV494_12215.
(7) Pyridoxine phosphate <=> Pyridoxal phosphate. Pyridoxine phosphate + Oxygen <=> Hydrogen peroxide + Pyridoxal phosphate (R00278, EC 1.4.3.5). Catalysed by pyridoxamine 5'-phosphate oxidase: BV494_08635.

## UDP-MurNAc biosynthesis, Fru-6P => UDP-MurNAc (module M00995, complete in this genome)
(1) D-Fructose 6-phosphate <=> D-Glucosamine 6-phosphate. L-Glutamine + D-Fructose 6-phosphate <=> L-Glutamate + D-Glucosamine 6-phosphate (R00768, EC 2.6.1.16). Catalysed by glutamine---fructose-6-phosphate transaminase (isomerizing): BV494_16765.
(2) D-Glucosamine 6-phosphate <=> alpha-D-Glucosamine 1-phosphate. alpha-D-Glucosamine 1-phosphate <=> D-Glucosamine 6-phosphate (R02060, EC 5.4.2.10). Catalysed by phosphoglucosamine mutase: BV494_14345.
(3) alpha-D-Glucosamine 1-phosphate <=> N-Acetyl-alpha-D-glucosamine 1-phosphate. Acetyl-CoA + alpha-D-Glucosamine 1-phosphate <=> CoA + N-Acetyl-alpha-D-glucosamine 1-phosphate (R05332, EC 2.3.1.157). Catalysed by bifunctional UDP-N-acetylglucosamine pyrophosphorylase / glucosamine-1-phosphate N-acetyltransferase: BV494_16770.
(4) N-Acetyl-alpha-D-glucosamine 1-phosphate <=> UDP-N-acetyl-alpha-D-glucosamine. UTP + N-Acetyl-alpha-D-glucosamine 1-phosphate <=> Diphosphate + UDP-N-acetyl-alpha-D-glucosamine (R00416, EC 2.7.7.23). Catalysed by bifunctional UDP-N-acetylglucosamine pyrophosphorylase / glucosamine-1-phosphate N-acetyltransferase: BV494_16770.
(5) UDP-N-acetyl-alpha-D-glucosamine <=> UDP-N-acetyl-3-(1-carboxyvinyl)-D-glucosamine. Phosphoenolpyruvate + UDP-N-acetyl-alpha-D-glucosamine <=> UDP-N-acetyl-3-(1-carboxyvinyl)-D-glucosamine + Orthophosphate (R00660, EC 2.5.1.7). Catalysed by UDP-N-acetylglucosamine 1-carboxyvinyltransferase: BV494_19130.
(6) UDP-N-acetyl-3-(1-carboxyvinyl)-D-glucosamine <=> UDP-N-acetylmuramate. UDP-N-acetylmuramate + NAD+ <=> UDP-N-acetyl-3-(1-carboxyvinyl)-D-glucosamine + NADH + H+ (R03191, EC 1.3.1.98). Catalysed by UDP-N-acetylmuramate dehydrogenase: BV494_18280. Alternatively: UDP-N-acetylmuramate + NADP+ <=> UDP-N-acetyl-3-(1-carboxyvinyl)-D-glucosamine + NADPH + H+ (R03192, EC 1.3.1.98). Catalysed by UDP-N-acetylmuramate dehydrogenase: BV494_18280.

## Tryptophan biosynthesis, chorismate => tryptophan (module M00023, complete in this genome)
(1) Chorismate <=> Anthranilate. Chorismate + Ammonia <=> Anthranilate + Pyruvate + H2O (R00985, EC 4.1.3.27). Catalysed by anthranilate synthase component I: BV494_03750; anthranilate synthase component II: BV494_03745. Alternatively: Chorismate + L-Glutamine <=> Anthranilate + Pyruvate + L-Glutamate (R00986, EC 4.1.3.27). Catalysed by anthranilate synthase component I: BV494_03750; anthranilate synthase component II: BV494_03745.
(2) Anthranilate <=> N-(5-Phospho-D-ribosyl)anthranilate. N-(5-Phospho-D-ribosyl)anthranilate + Diphosphate <=> Anthranilate + 5-Phospho-alpha-D-ribose 1-diphosphate (R01073, EC 2.4.2.18). Catalysed by anthranilate phosphoribosyltransferase: BV494_03740.
(3) N-(5-Phospho-D-ribosyl)anthranilate <=> 1-(2-Carboxyphenylamino)-1-deoxy-D-ribulose 5-phosphate (R03509, EC 5.3.1.24). Catalysed by indole-3-glycerol phosphate synthase / phosphoribosylanthranilate isomerase: BV494_03735.
(4) 1-(2-Carboxyphenylamino)-1-deoxy-D-ribulose 5-phosphate <=> Indoleglycerol phosphate. 1-(2-Carboxyphenylamino)-1-deoxy-D-ribulose 5-phosphate <=> Indoleglycerol phosphate + CO2 + H2O (R03508, EC 4.1.1.48). Catalysed by indole-3-glycerol phosphate synthase / phosphoribosylanthranilate isomerase: BV494_03735.
(5) Indoleglycerol phosphate <=> L-Tryptophan. L-Serine + Indoleglycerol phosphate <=> L-Tryptophan + D-Glyceraldehyde 3-phosphate + H2O (R02722, EC 4.2.1.20). Catalysed by tryptophan synthase alpha chain: BV494_03725; tryptophan synthase beta chain: BV494_03730.

## De novo pyrimidine biosynthesis, glutamine (+ PRPP) => UMP (module M00051, complete in this genome)
(1) L-Glutamine <=> Carbamoyl phosphate. 2 ATP + L-Glutamine + HCO3- + H2O <=> 2 ADP + Orthophosphate + L-Glutamate + Carbamoyl phosphate (R00575, EC 6.3.5.5). Catalysed by carbamoyl-phosphate synthase large subunit: carB (BV494_13645); carbamoyl-phosphate synthase small subunit: BV494_13650.
(2) Carbamoyl phosphate <=> N-Carbamoyl-L-aspartate. Carbamoyl phosphate + L-Aspartate <=> Orthophosphate + N-Carbamoyl-L-aspartate (R01397, EC 2.1.3.2). Catalysed by aspartate carbamoyltransferase catalytic subunit: BV494_19355; aspartate carbamoyltransferase regulatory subunit: BV494_19350.
(3) N-Carbamoyl-L-aspartate <=> (S)-Dihydroorotate. (S)-Dihydroorotate + H2O <=> N-Carbamoyl-L-aspartate (R01993, EC 3.5.2.3). Catalysed by dihydroorotase: BV494_09770, BV494_19025.
(4) (S)-Dihydroorotate <=> Orotate. (S)-Dihydroorotate + Quinone <=> Orotate + Hydroquinone (R01868, EC 1.3.5.2). Catalysed by dihydroorotate dehydrogenase: BV494_02815.
(5) Orotate + 5-Phospho-alpha-D-ribose 1-diphosphate <=> Orotidine 5'-phosphate. Orotidine 5'-phosphate + Diphosphate <=> Orotate + 5-Phospho-alpha-D-ribose 1-diphosphate (R01870, EC 2.4.2.10). Catalysed by orotate phosphoribosyltransferase: BV494_17185.
(6) Orotidine 5'-phosphate <=> UMP. Orotidine 5'-phosphate <=> UMP + CO2 (R00965, EC 4.1.1.23). Catalysed by orotidine-5'-phosphate decarboxylase: BV494_03850.

## Glyoxylate cycle (module M00012, complete in this genome)
(1) Acetyl-CoA + Oxaloacetate <=> Citrate. Reaction R00351 (BV494_10875), as in step 1 of module M00009.
(2) Citrate <=> cis-Aconitate. Reaction R01325 (BV494_03820, BV494_13295), as in step 2 of module M00009.
(3) cis-Aconitate <=> Isocitrate. Reaction R01900 (BV494_03820, BV494_13295), as in step 2 of module M00009.
(4) Isocitrate <=> Glyoxylate. Isocitrate <=> Succinate + Glyoxylate (R00479, EC 4.1.3.1). Catalysed by isocitrate/methylisocitrate lyase: BV494_18475.
(5) Acetyl-CoA + Glyoxylate <=> (S)-Malate. (S)-Malate + CoA <=> Acetyl-CoA + H2O + Glyoxylate (R00472, EC 2.3.3.9). Catalysed by malate synthase: BV494_18470.
(6) (S)-Malate <=> Oxaloacetate. Reaction R00342 (BV494_14425), as in step 10 of module M00009.

## Und-P-alpha-L-Ara4N biosynthesis, UDP-Glc => UDP-L-Ara4FN => Und-P-alpha-L-Ara4N (module M00761, complete in this genome)
(1) UDP-glucose <=> UDP-glucuronate. UDP-glucose + H2O + 2 NAD+ <=> UDP-glucuronate + 2 NADH + 2 H+ (R00286, EC 1.1.1.22). Catalysed by UDPglucose 6-dehydrogenase: BV494_03610.
(2) UDP-glucuronate <=> UDP-L-Ara4O. UDP-glucuronate + NAD+ <=> UDP-L-Ara4O + CO2 + NADH + H+ (R07658, EC 1.1.1.305). Catalysed by UDP-4-amino-4-deoxy-L-arabinose formyltransferase / UDP-glucuronic acid dehydrogenase (UDP-4-keto-hexauronic acid decarboxylating): BV494_08900.
(3) UDP-L-Ara4O <=> UDP-L-Ara4N. UDP-L-Ara4O + L-Glutamate <=> UDP-L-Ara4N + 2-Oxoglutarate (R07659, EC 2.6.1.87). Catalysed by UDP-4-amino-4-deoxy-L-arabinose-oxoglutarate aminotransferase: BV494_08910.
(4) UDP-L-Ara4N <=> UDP-L-Ara4FN. 10-Formyltetrahydrofolate + UDP-L-Ara4N <=> Tetrahydrofolate + UDP-L-Ara4FN (R07660, EC 2.1.2.13). Catalysed by UDP-4-amino-4-deoxy-L-arabinose formyltransferase / UDP-glucuronic acid dehydrogenase (UDP-4-keto-hexauronic acid decarboxylating): BV494_08900.
(5) UDP-L-Ara4FN <=> Undecaprenyl phosphate alpha-L-Ara4FN. UDP-L-Ara4FN + di-trans,poly-cis-Undecaprenyl phosphate <=> Undecaprenyl phosphate alpha-L-Ara4FN + UDP (R07661, EC 2.4.2.53). Catalysed by undecaprenyl-phosphate 4-deoxy-4-formamido-L-arabinose transferase: BV494_08905.
(6) Undecaprenyl phosphate alpha-L-Ara4FN <=> Undecaprenyl phosphate alpha-L-Ara4N. Undecaprenyl phosphate alpha-L-Ara4FN + H2O <=> Undecaprenyl phosphate alpha-L-Ara4N + Formate (R07662, EC 3.5.1.-). Catalysed by undecaprenyl phosphate-alpha-L-ara4FN deformylase: BV494_08895.

## Pyrimidine deoxyribonucleotide biosynthesis, UDP => dTTP (module M00938, complete in this genome)
(1) UDP <=> dUDP. Reaction R02018 (BV494_01750, BV494_20705, BV494_01745, BV494_20700), as in step 7 of module M00053.
(2) dUDP <=> dUTP. Reaction R02331 (BV494_00465), as in step 8 of module M00053.
(3) dUTP <=> dUMP. dUTP + H2O <=> dUMP + Diphosphate (R02100, EC 3.6.1.23). Catalysed by dUTP diphosphatase: BV494_17205.
(4) dUMP <=> dTMP. dUMP + 5,10-Methylenetetrahydrofolate <=> Dihydrofolate + dTMP (R02101, EC 2.1.1.45). Catalysed by thymidylate synthase: BV494_21110.
(5) dTMP <=> dTDP. ATP + dTMP <=> ADP + dTDP (R02094, EC 2.7.4.9). Catalysed by dTMP kinase: BV494_09695.
(6) dTDP <=> dTTP. ATP + dTDP <=> ADP + dTTP (R02093, EC 2.7.4.6). Catalysed by nucleoside-diphosphate kinase: BV494_00465.

## Adenine ribonucleotide degradation, AMP => Urate (module M00958, complete in this genome)
(1) AMP <=> IMP. Reaction R00181. No gene is listed for this step.
(2) IMP <=> Inosine. IMP + H2O <=> Inosine + Orthophosphate (R01126, EC 3.1.3.5, 3.1.3.-). Catalysed by 5'-nucleotidase: BV494_11045; 5'/3'-nucleotidase: BV494_20265; GMP/IMP 5'-nucleotidase: BV494_15410.
(3) From the substrate of step 1: AMP <=> Adenosine. AMP + H2O <=> Adenosine + Orthophosphate (R00183, EC 3.1.3.5). Catalysed by 5'-nucleotidase: BV494_11045; 5'/3'-nucleotidase: BV494_20265.
(4) Adenosine <=> Inosine. Adenosine + H2O <=> Inosine + Ammonia (R01560, EC 3.5.4.4). Catalysed by adenosine deaminase: BV494_06190; purine-nucleoside/S-methyl-5'-thioadenosine phosphorylase / adenosine deaminase: BV494_20560.
(5) Inosine <=> Hypoxanthine. Inosine + Orthophosphate <=> Hypoxanthine + alpha-D-Ribose 1-phosphate (R01863, EC 2.4.2.1). Catalysed by purine-nucleoside phosphorylase: BV494_02330; purine-nucleoside phosphorylase: BV494_13870; purine-nucleoside/S-methyl-5'-thioadenosine phosphorylase / adenosine deaminase: BV494_20560; purine/pyrimidine-nucleoside phosphorylase: BV494_12095.
(6) Hypoxanthine <=> Xanthine. Hypoxanthine + NAD+ + H2O <=> Xanthine + NADH + H+ (R01768, EC 1.17.1.4). Catalysed by xanthine dehydrogenase small subunit: BV494_06070; xanthine dehydrogenase large subunit: BV494_06065.
(7) Xanthine <=> Urate. Xanthine + NAD+ + H2O <=> Urate + NADH + H+ (R02103, EC 1.17.1.4). Catalysed by xanthine dehydrogenase small subunit: BV494_06070; xanthine dehydrogenase large subunit: BV494_06065.

## Ornithine biosynthesis, glutamate => ornithine (module M00028, complete in this genome)
(1) L-Glutamate <=> N-Acetyl-L-glutamate. Acetyl-CoA + L-Glutamate <=> CoA + N-Acetyl-L-glutamate (R00259, EC 2.3.1.1). Catalysed by amino-acid N-acetyltransferase: BV494_21145.
(2) N-Acetyl-L-glutamate <=> N-Acetyl-L-glutamate 5-phosphate. ATP + N-Acetyl-L-glutamate <=> ADP + N-Acetyl-L-glutamate 5-phosphate (R02649, EC 2.7.2.8). Catalysed by acetylglutamate kinase: BV494_17505.
(3) N-Acetyl-L-glutamate 5-phosphate <=> N-Acetyl-L-glutamate 5-semialdehyde. N-Acetyl-L-glutamate 5-semialdehyde + Orthophosphate + NADP+ <=> N-Acetyl-L-glutamate 5-phosphate + NADPH + H+ (R03443, EC 1.2.1.38). Catalysed by N-acetyl-gamma-glutamyl-phosphate reductase: BV494_17500.
(4) N-Acetyl-L-glutamate 5-semialdehyde <=> N-Acetylornithine. N-Acetylornithine + 2-Oxoglutarate <=> N-Acetyl-L-glutamate 5-semialdehyde + L-Glutamate (R02283, EC 2.6.1.11). Catalysed by acetylornithine/N-succinyldiaminopimelate aminotransferase: BV494_15270.
(5) N-Acetylornithine <=> L-Ornithine. N-Acetylornithine + H2O <=> Acetate + L-Ornithine (R00669, EC 3.5.1.16). Catalysed by acetylornithine deacetylase: BV494_17495.

## Guanine ribonucleotide biosynthesis, IMP => GDP,GTP (module M00050, complete in this genome)
(1) IMP <=> Xanthosine 5'-phosphate. IMP + NAD+ + H2O <=> Xanthosine 5'-phosphate + NADH + H+ (R01130, EC 1.1.1.205). Catalysed by IMP dehydrogenase: BV494_00550.
(2) Xanthosine 5'-phosphate <=> GMP. ATP + Xanthosine 5'-phosphate + Ammonia <=> AMP + Diphosphate + GMP (R01230, EC 6.3.5.2). Catalysed by GMP synthase (glutamine-hydrolysing): BV494_00555, BV494_14130. Alternatively: ATP + Xanthosine 5'-phosphate + L-Glutamine + H2O <=> AMP + Diphosphate + GMP + L-Glutamate (R01231, EC 6.3.5.2). Catalysed by GMP synthase (glutamine-hydrolysing): BV494_00555, BV494_14130.
(3) GMP <=> GDP. ATP + GMP <=> ADP + GDP (R00332, EC 2.7.4.8). Catalysed by guanylate kinase: BV494_17040.
(4) GDP <=> GTP. ATP + GDP <=> ADP + GTP (R00330, EC 2.7.4.6). Catalysed by nucleoside-diphosphate kinase: BV494_00465.

## Pyrimidine ribonucleotide biosynthesis, UMP => UDP/UTP,CDP/CTP (module M00052, complete in this genome)
(1) UMP <=> UDP. ATP + UMP <=> ADP + UDP (R00158, EC 2.7.4.22). Catalysed by uridylate kinase: BV494_21280.
(2) UDP <=> UTP. ATP + UDP <=> ADP + UTP (R00156, EC 2.7.4.6). Catalysed by nucleoside-diphosphate kinase: BV494_00465.
(3) UTP <=> CTP. ATP + UTP + Ammonia <=> ADP + Orthophosphate + CTP (R00571, EC 6.3.4.2). Catalysed by CTP synthase: BV494_03240, pyrG (BV494_20175). Alternatively: ATP + UTP + L-Glutamine + H2O <=> ADP + Orthophosphate + CTP + L-Glutamate (R00573, EC 6.3.4.2). Catalysed by CTP synthase: BV494_03240, pyrG.
(4) CTP <=> CDP. ATP + CDP <=> ADP + CTP (R00570, EC 2.7.4.6). Catalysed by nucleoside-diphosphate kinase: BV494_00465.

## Glucuronate degradation, glucuronate => pyruvate + glyceraldehyde-3P (module M00061, complete in this genome)
(1) D-Glucuronate <=> D-Fructuronate (R01482, EC 5.3.1.12). Catalysed by glucuronate isomerase: BV494_19305.
(2) D-Fructuronate <=> D-Mannonate. D-Mannonate + NAD+ <=> D-Fructuronate + NADH + H+ (R02454, EC 1.1.1.57). Catalysed by fructuronate reductase: BV494_02015.
(3) D-Mannonate <=> 2-Dehydro-3-deoxy-D-gluconate. D-Mannonate <=> 2-Dehydro-3-deoxy-D-gluconate + H2O (R05606, EC 4.2.1.8). Catalysed by mannonate dehydratase: BV494_06345; mannonate dehydratase: BV494_00635, BV494_23690.
(4) 2-Dehydro-3-deoxy-D-gluconate <=> 2-Dehydro-3-deoxy-6-phospho-D-gluconate. ATP + 2-Dehydro-3-deoxy-D-gluconate <=> ADP + 2-Dehydro-3-deoxy-6-phospho-D-gluconate (R01541, EC 2.7.1.45). Catalysed by 2-dehydro-3-deoxygluconokinase: BV494_16180.
(5) 2-Dehydro-3-deoxy-6-phospho-D-gluconate <=> Pyruvate + D-Glyceraldehyde 3-phosphate. 2-Dehydro-3-deoxy-6-phospho-D-gluconate <=> D-Glyceraldehyde 3-phosphate + Pyruvate (R05605, EC 4.1.2.14). Catalysed by 2-dehydro-3-deoxyphosphogluconate aldolase / (4S)-4-hydroxy-2-oxoglutarate aldolase: BV494_04415.

## ADP-LDmanHep biosynthesis, sedoheptulose-7P => ADP-LDmanHep (module M00064, complete in this genome)
(1) Sedoheptulose 7-phosphate <=> D-glycero-beta-D-manno-Heptose 7-phosphate (R05645, EC 5.3.1.28). Catalysed by D-sedoheptulose 7-phosphate isomerase: BV494_00035.
(2) D-glycero-beta-D-manno-Heptose 7-phosphate <=> D-glycero-beta-D-manno-Heptose 1,7-bisphosphate. ATP + D-glycero-beta-D-manno-Heptose 7-phosphate <=> ADP + D-glycero-beta-D-manno-Heptose 1,7-bisphosphate (R05646, EC 2.7.1.167). Catalysed by D-beta-D-heptose 7-phosphate kinase / D-beta-D-heptose 1-phosphate adenosyltransferase: BV494_19980.
(3) D-glycero-beta-D-manno-Heptose 1,7-bisphosphate <=> D-glycero-beta-D-manno-Heptose 1-phosphate. D-glycero-beta-D-manno-Heptose 1,7-bisphosphate + H2O <=> D-glycero-beta-D-manno-Heptose 1-phosphate + Orthophosphate (R05647, EC 3.1.3.82). Catalysed by D-glycero-D-manno-heptose 1,7-bisphosphate phosphatase: BV494_21430.
(4) D-glycero-beta-D-manno-Heptose 1-phosphate <=> ADP-D-glycero-beta-D-manno-heptose. ATP + D-glycero-beta-D-manno-Heptose 1-phosphate <=> Diphosphate + ADP-D-glycero-beta-D-manno-heptose (R05644, EC 2.7.7.70). Catalysed by D-beta-D-heptose 7-phosphate kinase / D-beta-D-heptose 1-phosphate adenosyltransferase: BV494_19980.
(5) ADP-D-glycero-beta-D-manno-heptose <=> ADP-L-glycero-beta-D-manno-heptose (R05176, EC 5.1.3.20). Catalysed by ADP-L-glycero-D-manno-heptose 6-epimerase: BV494_17300.

## Histidine degradation, histidine => N-formiminoglutamate => glutamate (module M00045, complete in this genome)
(1) L-Histidine <=> Urocanate. L-Histidine <=> Urocanate + Ammonia (R01168, EC 4.3.1.3). Catalysed by histidine ammonia-lyase: BV494_06255.
(2) Urocanate <=> 4-Imidazolone-5-propanoate. 4-Imidazolone-5-propanoate <=> Urocanate + H2O (R02914, EC 4.2.1.49). Catalysed by urocanate hydratase: BV494_06250.
(3) 4-Imidazolone-5-propanoate <=> N-Formimino-L-glutamate. 4-Imidazolone-5-propanoate + H2O <=> N-Formimino-L-glutamate (R02288, EC 3.5.2.7). Catalysed by imidazolonepropionase: BV494_06290.
(4) N-Formimino-L-glutamate <=> N-Formyl-L-glutamate. N-Formimino-L-glutamate + H2O <=> N-Formyl-L-glutamate + Ammonia (R02286, EC 3.5.3.13). Catalysed by formimidoylglutamate deiminase: BV494_06280.
(5) N-Formyl-L-glutamate <=> L-Glutamate. N-Formyl-L-glutamate + H2O <=> Formate + L-Glutamate (R00525, EC 3.5.1.68). Catalysed by N-formylglutamate deformylase: BV494_06295.

## NAD biosynthesis, aspartate => quinolinate => NAD (module M00115, complete in this genome)
(1) L-Aspartate <=> Iminoaspartate. L-Aspartate + Oxygen <=> Iminoaspartate + Hydrogen peroxide (R00481, EC 1.4.3.16). Catalysed by L-aspartate oxidase: BV494_12270.
(2) Iminoaspartate <=> Quinolinate. Quinolinate + 2 H2O + Orthophosphate <=> Iminoaspartate + Glycerone phosphate (R04292, EC 2.5.1.72). Catalysed by quinolinate synthase: BV494_10755.
(3) Quinolinate <=> Nicotinate D-ribonucleotide. Nicotinate D-ribonucleotide + Diphosphate + CO2 <=> Quinolinate + 5-Phospho-alpha-D-ribose 1-diphosphate (R03348, EC 2.4.2.19). Catalysed by nicotinate-nucleotide pyrophosphorylase (carboxylating): BV494_13345.
(4) Nicotinate D-ribonucleotide <=> Deamino-NAD+. ATP + Nicotinate D-ribonucleotide <=> Diphosphate + Deamino-NAD+ (R03005, EC 2.7.7.1, 2.7.7.18). Catalysed by nicotinate-nucleotide adenylyltransferase: BV494_11155; HTH-type transcriptional regulator, transcriptional repressor of NAD biosynthesis genes: BV494_13850.
(5) Deamino-NAD+ <=> NAD+. ATP + Deamino-NAD+ + Ammonia <=> AMP + Diphosphate + NAD+ (R00189, EC 6.3.1.5). Catalysed by NAD+ synthase: BV494_04930.

## Pantothenate biosynthesis, valine/L-aspartate => pantothenate (module M00119, complete in this genome)
(1) L-Valine <=> 3-Methyl-2-oxobutanoic acid. Reaction R01214 (BV494_17670), as in step 5 of module M00019.
(2) 3-Methyl-2-oxobutanoic acid <=> 2-Dehydropantoate. 5,10-Methylenetetrahydrofolate + 3-Methyl-2-oxobutanoic acid + H2O <=> Tetrahydrofolate + 2-Dehydropantoate (R01226, EC 2.1.2.11). Catalysed by 3-methyl-2-oxobutanoate hydroxymethyltransferase: BV494_13190.
(3) 2-Dehydropantoate <=> (R)-Pantoate. (R)-Pantoate + NADP+ <=> 2-Dehydropantoate + NADPH + H+ (R02472, EC 1.1.1.169). Catalysed by 2-dehydropantoate 2-reductase: BV494_11930, BV494_23515, BV494_24330.
(4) New starting compound: L-Aspartate <=> beta-Alanine. L-Aspartate <=> beta-Alanine + CO2 (R00489, EC 4.1.1.11). Catalysed by aspartate 1-decarboxylase: BV494_13200.
(5) (R)-Pantoate + beta-Alanine <=> Pantothenate. ATP + (R)-Pantoate + beta-Alanine <=> AMP + Diphosphate + Pantothenate (R02473, EC 6.3.2.1). Catalysed by pantoate--beta-alanine ligase: BV494_13195.

## Pentose phosphate pathway, non-oxidative phase, fructose-6P => ribose-5P (module M00007, complete in this genome)
(1) D-Fructose 6-phosphate + D-Glyceraldehyde 3-phosphate <=> D-Erythrose 4-phosphate + D-Xylulose 5-phosphate (R01067, EC 2.2.1.1). Catalysed by transketolase: BV494_00690, BV494_01560, BV494_01565, BV494_12670.
(2) D-Erythrose 4-phosphate + D-Fructose 6-phosphate <=> Sedoheptulose 7-phosphate + D-Glyceraldehyde 3-phosphate. Sedoheptulose 7-phosphate + D-Glyceraldehyde 3-phosphate <=> D-Erythrose 4-phosphate + D-Fructose 6-phosphate (R08575, EC 2.2.1.2). Catalysed by transaldolase: BV494_13740.
(3) Sedoheptulose 7-phosphate + D-Glyceraldehyde 3-phosphate <=> D-Ribose 5-phosphate + D-Xylulose 5-phosphate (R01641, EC 2.2.1.1). Catalysed by transketolase: BV494_00690, BV494_01560, BV494_01565, BV494_12670.
(4) D-Xylulose 5-phosphate <=> D-Ribulose 5-phosphate. D-Ribulose 5-phosphate <=> D-Xylulose 5-phosphate (R01529, EC 5.1.3.1). Catalysed by ribulose-phosphate 3-epimerase: BV494_15350.
(5) D-Ribulose 5-phosphate <=> D-Ribose 5-phosphate. D-Ribose 5-phosphate <=> D-Ribulose 5-phosphate (R01056, EC 5.3.1.6). Catalysed by ribose 5-phosphate isomerase A: BV494_12610.

## Coenzyme A biosynthesis, pantothenate => CoA (module M00120, complete in this genome)
(1) Pantothenate <=> D-4'-Phosphopantothenate. ATP + Pantothenate <=> ADP + D-4'-Phosphopantothenate (R03018, EC 2.7.1.33). Catalysed by type I pantothenate kinase: BV494_18290.
(2) D-4'-Phosphopantothenate <=> (R)-4'-Phosphopantothenoyl-L-cysteine. CTP + D-4'-Phosphopantothenate + L-Cysteine <=> CMP + Diphosphate + (R)-4'-Phosphopantothenoyl-L-cysteine (R04231, EC 6.3.2.5). Catalysed by phosphopantothenoylcysteine decarboxylase / phosphopantothenate---cysteine ligase: BV494_17210.
(3) (R)-4'-Phosphopantothenoyl-L-cysteine <=> Pantetheine 4'-phosphate. (R)-4'-Phosphopantothenoyl-L-cysteine <=> Pantetheine 4'-phosphate + CO2 (R03269, EC 4.1.1.36). Catalysed by phosphopantothenoylcysteine decarboxylase / phosphopantothenate---cysteine ligase: BV494_17210.
(4) Pantetheine 4'-phosphate <=> Dephospho-CoA. ATP + Pantetheine 4'-phosphate <=> Diphosphate + Dephospho-CoA (R03035, EC 2.7.7.3). Catalysed by pantetheine-phosphate adenylyltransferase: BV494_17235.
(5) Dephospho-CoA <=> CoA. ATP + Dephospho-CoA <=> ADP + CoA (R00130, EC 2.7.1.24). Catalysed by dephospho-CoA kinase: BV494_13375.

## Biotin biosynthesis, pimeloyl-ACP/CoA => biotin (module M00123, complete in this genome)
(1) Pimeloyl-[acyl-carrier protein] <=> 8-Amino-7-oxononanoate. Pimeloyl-[acyl-carrier protein] + L-Alanine <=> 8-Amino-7-oxononanoate + Acyl-carrier protein + CO2 (R10124, EC 2.3.1.47). Catalysed by 8-amino-7-oxononanoate synthase: BV494_10560.
(2) New starting compound: Pimeloyl-CoA <=> 8-Amino-7-oxononanoate. Pimeloyl-CoA + L-Alanine <=> 8-Amino-7-oxononanoate + CoA + CO2 (R03210, EC 2.3.1.47). Catalysed by 8-amino-7-oxononanoate synthase: BV494_10560.
(3) 8-Amino-7-oxononanoate <=> 7,8-Diaminononanoate. S-Adenosyl-L-methionine + 8-Amino-7-oxononanoate <=> S-Adenosyl-4-methylthio-2-oxobutanoate + 7,8-Diaminononanoate (R03231, EC 2.6.1.62). Catalysed by adenosylmethionine---8-amino-7-oxononanoate aminotransferase: BV494_10570.
(4) 7,8-Diaminononanoate <=> Dethiobiotin. ATP + 7,8-Diaminononanoate + CO2 <=> ADP + Orthophosphate + Dethiobiotin (R03182, EC 6.3.3.3). Catalysed by dethiobiotin synthetase: BV494_06410, BV494_10550.
(5) Dethiobiotin <=> Biotin. Dethiobiotin + Sulfur donor + 2 S-Adenosyl-L-methionine + 2 e- + 2 H+ <=> Biotin + 2 L-Methionine + 2 5'-Deoxyadenosine (R01078, EC 2.8.1.6). Catalysed by biotin synthase: BV494_10565.

## Ascorbate degradation, ascorbate => D-xylulose-5P (module M00550, complete in this genome)
(1) Ascorbate <=> L-Ascorbate 6-phosphate. Protein N(pi)-phospho-L-histidine + Ascorbate <=> Protein histidine + L-Ascorbate 6-phosphate (R07671, EC 2.7.1.194). Catalysed by ascorbate PTS system EIIA or EIIAB component: BV494_01545, BV494_15600, cmtB (BV494_15940); ascorbate PTS system EIIB component: BV494_01550, BV494_15605, BV494_15945; ascorbate PTS system EIIC component: BV494_01555, BV494_15610, BV494_15950.
(2) L-Ascorbate 6-phosphate <=> 3-Dehydro-L-gulonate 6-phosphate. L-Ascorbate 6-phosphate + H2O <=> 3-Dehydro-L-gulonate 6-phosphate (R07677, EC 3.1.1.-). Catalysed by L-ascorbate 6-phosphate lactonase: BV494_15615.
(3) 3-Dehydro-L-gulonate 6-phosphate <=> L-Xylulose 5-phosphate. 3-Dehydro-L-gulonate 6-phosphate + H+ <=> L-Xylulose 5-phosphate + CO2 (R07125, EC 4.1.1.85). Catalysed by 3-dehydro-L-gulonate-6-phosphate decarboxylase: sgbH (BV494_15235), ulaD (BV494_15595).
(4) L-Xylulose 5-phosphate <=> L-Ribulose 5-phosphate. L-Ribulose 5-phosphate <=> L-Xylulose 5-phosphate (R03244, EC 5.1.3.22). Catalysed by L-ribulose-5-phosphate 3-epimerase: BV494_15240, BV494_15590.
(5) L-Ribulose 5-phosphate <=> D-Xylulose 5-phosphate (R05850, EC 5.1.3.4). Catalysed by L-ribulose-5-phosphate 4-epimerase: BV494_03865, BV494_15245, araD (BV494_15585).

## Galactonate degradation, De Ley-Doudoroff pathway, galactonate => glycerate-3P (module M00552, complete in this genome)
(1) D-Galactonate <=> 2-Dehydro-3-deoxy-D-galactonate. D-Galactonate <=> 2-Dehydro-3-deoxy-D-galactonate + H2O (R03033, EC 4.2.1.6). Catalysed by galactonate dehydratase: BV494_16625.
(2) 2-Dehydro-3-deoxy-D-galactonate <=> 2-Dehydro-3-deoxy-6-phospho-D-galactonate. ATP + 2-Dehydro-3-deoxy-D-galactonate <=> ADP + 2-Dehydro-3-deoxy-6-phospho-D-galactonate (R03387, EC 2.7.1.58). Catalysed by 2-dehydro-3-deoxygalactonokinase: BV494_01195, BV494_16635.
(3) 2-Dehydro-3-deoxy-6-phospho-D-galactonate <=> D-Glyceraldehyde 3-phosphate. 2-Dehydro-3-deoxy-6-phospho-D-galactonate <=> Pyruvate + D-Glyceraldehyde 3-phosphate (R01064, EC 4.1.2.21). Catalysed by 2-dehydro-3-deoxyphosphogalactonate aldolase: BV494_01190, BV494_16630.
(4) D-Glyceraldehyde 3-phosphate <=> 3-Phospho-D-glyceroyl phosphate. Reaction R01061 (BV494_04970), as in step 6 of module M00001.
(5) 3-Phospho-D-glyceroyl phosphate <=> 3-Phospho-D-glycerate. Reaction R01512 (BV494_12655), as in step 7 of module M00001.

## Galacturonate degradation, bacteria, galacturonate => pyruvate + glyceraldehyde-3P (module M00631, complete in this genome)
(1) D-Galacturonate <=> D-Tagaturonate (R01983, EC 5.3.1.12). Catalysed by glucuronate isomerase: BV494_19305.
(2) D-Tagaturonate <=> D-Altronate. D-Altronate + NAD+ <=> D-Tagaturonate + NADH + H+ (R02555, EC 1.1.1.58). Catalysed by tagaturonate reductase: BV494_19310.
(3) D-Altronate <=> 2-Dehydro-3-deoxy-D-gluconate. D-Altronate <=> 2-Dehydro-3-deoxy-D-gluconate + H2O (R01540, EC 4.2.1.7). Catalysed by altronate hydrolase: BV494_19315.
(4) 2-Dehydro-3-deoxy-D-gluconate <=> 2-Dehydro-3-deoxy-6-phospho-D-gluconate. Reaction R01541 (BV494_16180), as in step 4 of module M00061.
(5) 2-Dehydro-3-deoxy-6-phospho-D-gluconate <=> Pyruvate + D-Glyceraldehyde 3-phosphate. Reaction R05605 (BV494_04415), as in step 5 of module M00061.

## Arginine succinyltransferase pathway, arginine => glutamate (module M00879, complete in this genome)
(1) L-Arginine <=> N2-Succinyl-L-arginine. Succinyl-CoA + L-Arginine <=> CoA + N2-Succinyl-L-arginine (R00832, EC 2.3.1.109). Catalysed by arginine N-succinyltransferase: BV494_03380.
(2) N2-Succinyl-L-arginine <=> N2-Succinyl-L-ornithine. N2-Succinyl-L-arginine + 2 H2O <=> N2-Succinyl-L-ornithine + CO2 + 2 Ammonia (R04189, EC 3.5.3.23). Catalysed by succinylarginine dihydrolase: BV494_03390.
(3) N2-Succinyl-L-ornithine <=> N-Succinyl-L-glutamate 5-semialdehyde. N2-Succinyl-L-ornithine + 2-Oxoglutarate <=> N-Succinyl-L-glutamate 5-semialdehyde + L-Glutamate (R04217, EC 2.6.1.81). Catalysed by succinylornithine aminotransferase: BV494_03375.
(4) N-Succinyl-L-glutamate 5-semialdehyde <=> N-Succinyl-L-glutamate. N-Succinyl-L-glutamate 5-semialdehyde + NAD+ + H2O <=> N-Succinyl-L-glutamate + NADH + H+ (R05049, EC 1.2.1.71). Catalysed by succinylglutamic semialdehyde dehydrogenase: BV494_03385.
(5) N-Succinyl-L-glutamate <=> L-Glutamate. N-Succinyl-L-glutamate + H2O <=> L-Glutamate + Succinate (R00411, EC 3.5.1.96). Catalysed by succinylglutamate desuccinylase: BV494_03395.

## Molybdenum cofactor biosynthesis, GTP => molybdenum cofactor (module M00880, complete in this genome)
(1) GTP <=> (8S)-3',8-Cyclo-7,8-dihydroguanosine 5'-triphosphate. GTP + S-Adenosyl-L-methionine + Reduced acceptor <=> (8S)-3',8-Cyclo-7,8-dihydroguanosine 5'-triphosphate + 5'-Deoxyadenosine + L-Methionine + Acceptor (R09394, EC 4.1.99.22). Catalysed by GTP 3',8-cyclase: moaA (BV494_10520).
(2) (8S)-3',8-Cyclo-7,8-dihydroguanosine 5'-triphosphate <=> Precursor Z. (8S)-3',8-Cyclo-7,8-dihydroguanosine 5'-triphosphate + H2O <=> Precursor Z + Diphosphate (R11372, EC 4.6.1.17). Catalysed by cyclic pyranopterin monophosphate synthase: BV494_10510.
(3) Precursor Z <=> Molybdopterin. Precursor Z + 2 Thiocarboxy-[sulfur-carrier protein] <=> Molybdopterin + 2 Sulfur-carrier protein (R09395, EC 2.8.1.12). Catalysed by molybdopterin synthase catalytic subunit: moaE (BV494_10500).
(4) Molybdopterin <=> Adenylated molybdopterin. ATP + Molybdopterin <=> Diphosphate + Adenylated molybdopterin (R09726, EC 2.7.7.75). Catalysed by molybdopterin adenylyltransferase: BV494_10515; molybdopterin adenylyltransferase: BV494_13735.
(5) Adenylated molybdopterin <=> Molybdoenzyme molybdenum cofactor. Adenylated molybdopterin + Molybdate <=> Molybdoenzyme molybdenum cofactor + AMP + H2O (R09735, EC 2.10.1.1). Catalysed by molybdopterin molybdotransferase: BV494_02315.

## Pyrimidine degradation, uracil => 3-hydroxypropanoate (module M00939, complete in this genome)
(1) Uracil <=> (Z)-3-Ureidoacrylate peracid. Uracil + Reduced FMN + Oxygen <=> (Z)-3-Ureidoacrylate peracid + FMN (R09936, EC 1.14.99.46). Catalysed by pyrimidine oxygenase: BV494_10020; flavin reductase: BV494_10040.
(2) (Z)-3-Ureidoacrylate peracid <=> (Z)-3-Peroxyaminoacrylate. (Z)-3-Ureidoacrylate peracid + H2O <=> (Z)-3-Peroxyaminoacrylate + Carbamate (R09947, EC 3.5.1.110). Catalysed by ureidoacrylate peracid hydrolase: BV494_10025.
(3) (Z)-3-Peroxyaminoacrylate <=> Aminoacrylate (R09982). Catalysed by aminoacrylate peracid reductase: BV494_10030.
(4) Aminoacrylate <=> 3-Oxopropanoate. Aminoacrylate + H2O <=> 3-Oxopropanoate + Ammonia (R09983, EC 3.5.1.-). Catalysed by aminoacrylate hydrolase: BV494_10035.
(5) 3-Oxopropanoate <=> 3-Hydroxypropanoate. 3-Hydroxypropanoate + NADP+ <=> 3-Oxopropanoate + NADPH + H+ (R09289, EC 1.1.1.-). Catalysed by 3-hydroxy acid dehydrogenase / malonic semialdehyde reductase: BV494_06145, BV494_25600.

## Adenine ribonucleotide biosynthesis, IMP => ADP,ATP (module M00049, complete in this genome)
(1) IMP <=> N6-(1,2-Dicarboxyethyl)-AMP. GTP + IMP + L-Aspartate <=> GDP + Orthophosphate + N6-(1,2-Dicarboxyethyl)-AMP (R01135, EC 6.3.4.4). Catalysed by adenylosuccinate synthase: BV494_14580.
(2) N6-(1,2-Dicarboxyethyl)-AMP <=> AMP. N6-(1,2-Dicarboxyethyl)-AMP <=> Fumarate + AMP (R01083, EC 4.3.2.2). Catalysed by adenylosuccinate lyase: BV494_09560.
(3) AMP <=> ADP. ATP + AMP <=> 2 ADP (R00127, EC 2.7.4.3). Catalysed by adenylate kinase: BV494_11650.
(4) ADP <=> ATP. ATP + NDP <=> ADP + Nucleoside triphosphate (R00331, EC 2.7.4.6). Catalysed by nucleoside-diphosphate kinase: BV494_00465.

## CMP-KDO biosynthesis, ribulose-5P => CMP-KDO (module M00063, complete in this genome)
(1) D-Ribulose 5-phosphate <=> D-Arabinose 5-phosphate. D-Arabinose 5-phosphate <=> D-Ribulose 5-phosphate (R01530, EC 5.3.1.13). Catalysed by arabinose-5-phosphate isomerase: BV494_19090.
(2) D-Arabinose 5-phosphate <=> 3-Deoxy-D-manno-octulosonate 8-phosphate. 3-Deoxy-D-manno-octulosonate 8-phosphate + Orthophosphate <=> Phosphoenolpyruvate + D-Arabinose 5-phosphate + H2O (R03254, EC 2.5.1.55). Catalysed by 2-dehydro-3-deoxyphosphooctonate aldolase (KDO 8-P synthase): BV494_05630.
(3) 3-Deoxy-D-manno-octulosonate 8-phosphate <=> 3-Deoxy-D-manno-octulosonate. 3-Deoxy-D-manno-octulosonate 8-phosphate + H2O <=> 3-Deoxy-D-manno-octulosonate + Orthophosphate (R03350, EC 3.1.3.45). Catalysed by 3-deoxy-D-manno-octulosonate 8-phosphate phosphatase (KDO 8-P phosphatase): BV494_19085.
(4) 3-Deoxy-D-manno-octulosonate <=> CMP-3-deoxy-D-manno-octulosonate. CTP + 3-Deoxy-D-manno-octulosonate <=> Diphosphate + CMP-3-deoxy-D-manno-octulosonate (R03351, EC 2.7.7.38). Catalysed by 3-deoxy-manno-octulosonate cytidylyltransferase (CMP-KDO synthetase): BV494_02715.

## Assimilatory sulfate reduction, sulfate => H2S (module M00176, complete in this genome)
(1) Sulfate <=> Adenylyl sulfate. ATP + Sulfate <=> Diphosphate + Adenylyl sulfate (R00529, EC 2.7.7.4). Catalysed by sulfate adenylyltransferase subunit 1: BV494_20230; sulfate adenylyltransferase subunit 2: BV494_20225.
(2) Adenylyl sulfate <=> 3'-Phosphoadenylyl sulfate. ATP + Adenylyl sulfate <=> ADP + 3'-Phosphoadenylyl sulfate (R00509, EC 2.7.1.25). Catalysed by adenylylsulfate kinase: BV494_20235.
